One subsystem of 243276.9 (emmamglass/PATHGENN), a genome-scale metabolic model of Treponema pallidum subsp. pallidum str. Nichols: 3 reactions and 3 genes.
The model file names no subsystems; reactions are grouped by the subsystem or pathway that their identifiers have in BiGG, VMH, KEGG or MetaCyc, so a group may be only a fragment of its pathway.
The model names genes by KEGG entries, such as tpa:TP_0568. These are probably homologs, not this organism's own genes.

- 4-Hydroxy-2-oxoglutarate <-> Glyoxalate + Pyruvate in the cytosol. 2-Keto-4-Hydroxyglutaric Aldolase (EC 4.1.3.16, 4.1.3.42), encoded by tpa:TP_0568.
- 2-Phosphoglycolate + H2O -> Glycolate + Phosphate in the cytosol. Phosphoglycolate Phosphatase, Glyoxysomal (EC 3.1.3.18), encoded by tpa:TP_0554 or tpi:TREPR_1028.
- NAD + Glycine + Tetrahydrofolate -> NADH + CO2 + NH3 + 5-10-Methylenetetrahydrofolate in the cytosol. glycine synthase (EC 1.4.4.2, 1.8.1.4, 2.1.2.10), no gene assigned.

Genes: tpa:TP_0568, tpa:TP_0554, tpi:TREPR_1028

Subsystem: Glyoxylate and dicarboxylate metabolism